Purine synthesis in Escherichia coli STEC C165 02
Subsystem of AGORA2 Escherichia coli STEC C165 02, a genome-scale metabolic model of Escherichia coli STEC C165 02, version 2.01. It holds 13 reactions and 12 genes.

reaction | equation | compartment | EC | gene rule | PMID
ADSL1r: adenylsuccinate lyase | N6-(1,2-Dicarboxyethyl)-AMP ⇌ AMP + Fumarate | cytosol | 4.3.2.2 | BD21_RS09040 | -
ADSL2r: adenylosuccinate lyase | (S)-2-[5-Amino-1-(5-phospho-D-ribosyl)imidazole-4-carboxamido]succinate ⇌ 5-Amino-1-(5-Phospho-D-ribosyl)imidazole-4-carboxamide + Fumarate | cytosol | 4.3.2.2 | BD21_RS09040 | -
AICART: Phosphoribosylaminoimidazolecarboxamide Formyltransferase | 10-Formyltetrahydrofolate + 5-Amino-1-(5-Phospho-D-ribosyl)imidazole-4-carboxamide ⇌ 5-Formamido-1-(5-phospho-D-ribosyl)imidazole-4-carboxamide + 5,6,7,8-Tetrahydrofolate | cytosol | 2.1.2.3 | 754085.3.4823_12.peg | -
IMPC: IMP Cyclohydrolase | H2O + IMP ⇌ 5-Formamido-1-(5-phospho-D-ribosyl)imidazole-4-carboxamide | cytosol | 2.1.2.3, 3.5.4.10 | 754085.3.4823_12.peg | -
GLUPRT: Glutamine Phosphoribosyldiphosphate Amidotransferase | L-glutamine + H2O + 5-Phospho-alpha-D-ribose 1-diphosphate → L-glutamate + Diphosphate + 5-Phospho-beta-D-ribosylamine | cytosol | 2.4.2.14 | 754085.3.2992.peg | -
PRAGS: phosphoribosylglycinamide synthetase | ATP + Glycine + 5-Phospho-beta-D-ribosylamine → ADP + N1-(5-Phospho-D-ribosyl)glycinamide + H+ + phosphate | cytosol | 6.3.4.13 | 754085.3.4822.peg | -
GARFTi: phosphoribosylglycinamide formyltransferase, irreversible | 10-Formyltetrahydrofolate + N1-(5-Phospho-D-ribosyl)glycinamide → N2-Formyl-N1-(5-phospho-D-ribosyl)glycinamide + H+ + 5,6,7,8-Tetrahydrofolate | cytosol | 2.1.2.2 | 754085.3.2395_4.peg or 754085.3.3158_3.peg | -
PRFGS: Phosphoribosylformylglycinamidine Synthase | ATP + N2-Formyl-N1-(5-phospho-D-ribosyl)glycinamide + L-glutamine + H2O → ADP + 2-(Formamido)-N1-(5-phospho-D-ribosyl)acetamidine + L-glutamate + H+ + phosphate | cytosol | 6.3.5.3 | 754085.3.3224_5_6.peg or 754085.3.3224_5_6.peg | -
PRAIS: phosphoribosylaminoimidazole synthase | ATP + 2-(Formamido)-N1-(5-phospho-D-ribosyl)acetamidine → ADP + 5-amino-1-(5-phospho-D-ribosyl)imidazole + 2 H+ + phosphate | cytosol | 6.3.3.1 | 754085.3.3157_8.peg | -
AIRC4: Phosphoribosylaminoimidazole carboxylase | 5-amino-1-(5-phospho-D-ribosyl)imidazole + ATP + Bicarbonate → 5-amino-1-(5-phospho-D-ribosyl)imidazole-4-carboxylate + ADP + H+ + phosphate | cytosol | 4.1.1.21 | 754085.3.1024_9.peg | -
PRASCSi: phosphoribosylaminoimidazolesuccinocarboxamide synthase | 5-amino-1-(5-phospho-D-ribosyl)imidazole-4-carboxylate + L-aspartate + ATP → (S)-2-[5-Amino-1-(5-phospho-D-ribosyl)imidazole-4-carboxamido]succinate + ADP + H+ + phosphate | cytosol | 6.3.2.6 | 754085.3.3134_10.peg | -
GART: GAR transformylase-T | ATP + Formate + N1-(5-Phospho-D-ribosyl)glycinamide → ADP + N2-Formyl-N1-(5-phospho-D-ribosyl)glycinamide + H+ + phosphate | cytosol | 2.1.2.- | BD21_RS12440 | -
INSK: Insosine Kinase | ATP + Inosine → ADP + H+ + IMP | cytosol | 2.7.1.73 | BD21_RS05050 | -